Carbon metabolism - Thermotoga sp. RQ7
KEGG pathway thr01200
Organism: Thermotoga sp. RQ7 (Prokaryotes > Bacteria > Thermotogota > Thermotoga)
The steps and any description are KEGG's general ones. This genome's genes are matched to them by orthology.
Class: Pathway map

[Pentose phosphate pathway (Pentose phosphate cycle) (module M00004, complete in this genome)]
1. beta-D-Glucose 6-phosphate => D-Glucono-1,5-lactone 6-phosphate. beta-D-Glucose 6-phosphate + NADP+ <=> D-Glucono-1,5-lactone 6-phosphate + NADPH + H+ (R02736, EC 1.1.1.363, 1.1.1.49). Catalysed by glucose-6-phosphate 1-dehydrogenase: TRQ7_08560. Alternatively: beta-D-Glucose 6-phosphate + NAD+ <=> D-Glucono-1,5-lactone 6-phosphate + NADH + H+ (R10907, EC 1.1.1.363). Catalysed by glucose-6-phosphate 1-dehydrogenase: TRQ7_08560.
2. D-Glucono-1,5-lactone 6-phosphate => 6-Phospho-D-gluconate. D-Glucono-1,5-lactone 6-phosphate + H2O <=> 6-Phospho-D-gluconate (R02035, EC 3.1.1.31). Catalysed by 6-phosphogluconolactonase: TRQ7_08565.
3. 6-Phospho-D-gluconate => D-Ribulose 5-phosphate. 6-Phospho-D-gluconate + NADP+ <=> D-Ribulose 5-phosphate + CO2 + NADPH + H+ (R01528, EC 1.1.1.44). Catalysed by 6-phosphogluconate dehydrogenase: TRQ7_02665. Alternatively: 6-Phospho-D-gluconate + NAD+ <=> D-Ribulose 5-phosphate + CO2 + NADH + H+ (R10221, EC 1.1.1.343). Catalysed by 6-phosphogluconate dehydrogenase: TRQ7_02665.
4. D-Ribulose 5-phosphate <=> D-Xylulose 5-phosphate (R01529, EC 5.1.3.1). Catalysed by ribulose-phosphate 3-epimerase: TRQ7_05965.
5. From the product of step 3: D-Ribulose 5-phosphate <=> D-Ribose 5-phosphate. D-Ribose 5-phosphate <=> D-Ribulose 5-phosphate (R01056, EC 5.3.1.6). Catalysed by ribose 5-phosphate isomerase B: TRQ7_08905.
6. D-Ribose 5-phosphate + D-Xylulose 5-phosphate <=> Sedoheptulose 7-phosphate + D-Glyceraldehyde 3-phosphate. Sedoheptulose 7-phosphate + D-Glyceraldehyde 3-phosphate <=> D-Ribose 5-phosphate + D-Xylulose 5-phosphate (R01641, EC 2.2.1.1). Catalysed by transketolase: TRQ7_06195.
7. Sedoheptulose 7-phosphate + D-Glyceraldehyde 3-phosphate <=> D-Erythrose 4-phosphate + D-Fructose 6-phosphate (R08575, EC 2.2.1.2). Catalysed by transaldolase: TRQ7_03350.
8. D-Erythrose 4-phosphate + D-Xylulose 5-phosphate <=> D-Fructose 6-phosphate + D-Glyceraldehyde 3-phosphate. D-Fructose 6-phosphate + D-Glyceraldehyde 3-phosphate <=> D-Erythrose 4-phosphate + D-Xylulose 5-phosphate (R01067, EC 2.2.1.1). Catalysed by transketolase: TRQ7_06195.
9. D-Fructose 6-phosphate <=> alpha-D-Glucose 6-phosphate. alpha-D-Glucose 6-phosphate <=> D-Fructose 6-phosphate (R13199, EC 5.3.1.9). Catalysed by glucose-6-phosphate isomerase: TRQ7_07525.
10. alpha-D-Glucose 6-phosphate <=> beta-D-Glucose 6-phosphate (R02739, EC 5.3.1.9). Catalysed by glucose-6-phosphate isomerase: TRQ7_07525.

[Glycolysis (Embden-Meyerhof pathway), glucose => pyruvate (module M00001, complete in this genome)]
1. alpha-D-Glucose => alpha-D-Glucose 6-phosphate. ATP + alpha-D-Glucose <=> ADP + alpha-D-Glucose 6-phosphate (R01786, EC 2.7.1.2). Catalysed by glucokinase: TRQ7_06560.
2. alpha-D-Glucose 6-phosphate <=> D-Fructose 6-phosphate. Reaction R13199 (TRQ7_07525), as in step 9 of module M00004.
3. D-Fructose 6-phosphate => D-Fructose 1,6-bisphosphate. ATP + D-Fructose 6-phosphate <=> ADP + D-Fructose 1,6-bisphosphate (R00756, EC 2.7.1.11). Catalysed by 6-phosphofructokinase 1: TRQ7_03850; ATP-dependent phosphofructokinase / diphosphate-dependent phosphofructokinase: TRQ7_03380.
4. D-Fructose 1,6-bisphosphate <=> Glycerone phosphate + D-Glyceraldehyde 3-phosphate (R01068, EC 4.1.2.13). Catalysed by fructose-bisphosphate aldolase, class II: kbaY (TRQ7_03530); fructose-bisphosphate aldolase, class I: TRQ7_03325.
5. Glycerone phosphate <=> D-Glyceraldehyde 3-phosphate. D-Glyceraldehyde 3-phosphate <=> Glycerone phosphate (R01015, EC 5.3.1.1). Catalysed by triosephosphate isomerase (TIM): tpiA (TRQ7_01225).
6. D-Glyceraldehyde 3-phosphate <=> 3-Phospho-D-glyceroyl phosphate. D-Glyceraldehyde 3-phosphate + Orthophosphate + NAD+ <=> 3-Phospho-D-glyceroyl phosphate + NADH + H+ (R01061, EC 1.2.1.12). Catalysed by glyceraldehyde 3-phosphate dehydrogenase (phosphorylating): TRQ7_01235.
7. 3-Phospho-D-glyceroyl phosphate <=> 3-Phospho-D-glycerate. ATP + 3-Phospho-D-glycerate <=> ADP + 3-Phospho-D-glyceroyl phosphate (R01512, EC 2.7.2.3). Catalysed by phosphoglycerate kinase: pgk (TRQ7_01230).
8. 3-Phospho-D-glycerate <=> 2-Phospho-D-glycerate. 2-Phospho-D-glycerate <=> 3-Phospho-D-glycerate (R01518, EC 5.4.2.12). Catalysed by 2,3-bisphosphoglycerate-independent phosphoglycerate mutase: TRQ7_06255.
9. 2-Phospho-D-glycerate <=> Phosphoenolpyruvate. 2-Phospho-D-glycerate <=> Phosphoenolpyruvate + H2O (R00658, EC 4.2.1.11). Catalysed by enolase 1/2/3: eno (TRQ7_00250).
10. Phosphoenolpyruvate => Pyruvate. ATP + Pyruvate <=> ADP + Phosphoenolpyruvate (R00200, EC 2.7.1.40). Catalysed by pyruvate kinase: TRQ7_03855.

[Glycine cleavage system (module M00621, complete in this genome)]
1. Glycine + Lipoylprotein <=> [Protein]-S8-aminomethyldihydrolipoyllysine + CO2 (R03425, EC 1.4.4.2). Catalysed by glycine cleavage system P protein (glycine dehydrogenase) subunit 1: TRQ7_03830; glycine cleavage system P protein (glycine dehydrogenase) subunit 2: TRQ7_03825.
2. [Protein]-S8-aminomethyldihydrolipoyllysine + Tetrahydrofolate <=> Dihydrolipoylprotein + 5,10-Methylenetetrahydrofolate + Ammonia (R04125, EC 2.1.2.10). Catalysed by glycine cleavage system T protein (aminomethyltransferase): TRQ7_03840.
3. Dihydrolipoylprotein => Lipoylprotein. Dihydrolipoylprotein + NAD+ <=> Lipoylprotein + NADH + H+ (R03815, EC 1.8.1.4). Catalysed by dihydrolipoyl dehydrogenase: TRQ7_03075.
4. From the substrate of step 2: Glycine + Tetrahydrofolate => Ammonia + 5,10-Methylenetetrahydrofolate. Glycine + Tetrahydrofolate + NAD+ <=> 5,10-Methylenetetrahydrofolate + Ammonia + CO2 + NADH + H+ (R01221, EC 1.4.1.27). Catalysed by glycine cleavage system P protein (glycine dehydrogenase) subunit 1: TRQ7_03830; glycine cleavage system P protein (glycine dehydrogenase) subunit 2: TRQ7_03825; dihydrolipoyl dehydrogenase: TRQ7_03075; glycine cleavage system T protein (aminomethyltransferase): TRQ7_03840; glycine cleavage system H protein: TRQ7_03835.

[Cysteine biosynthesis, serine => cysteine (module M00021, complete in this genome)]
1. L-Serine => O-Acetyl-L-serine. L-Serine + Acetyl-CoA <=> O-Acetyl-L-serine + CoA (R00586, EC 2.3.1.30). Catalysed by serine O-acetyltransferase: TRQ7_01345.
2. O-Acetyl-L-serine + Hydrogen sulfide => L-Cysteine. O-Acetyl-L-serine + Hydrogen sulfide <=> L-Cysteine + Acetate (R00897, EC 2.5.1.47). Catalysed by cysteine synthase: TRQ7_01350.

[Phosphate acetyltransferase-acetate kinase pathway, acetyl-CoA => acetate (module M00579, complete in this genome)]
1. Acetyl-CoA <=> Acetyl phosphate. Acetyl-CoA + Orthophosphate <=> CoA + Acetyl phosphate (R00230, EC 2.3.1.8). Catalysed by phosphate acetyltransferase: TRQ7_08660; putative phosphotransacetylase: TRQ7_03025.
2. Acetyl phosphate <=> Acetate. ATP + Acetate <=> ADP + Acetyl phosphate (R00315, EC 2.7.2.1). Catalysed by acetate kinase: TRQ7_03525.

[Semi-phosphorylative Entner-Doudoroff pathway, gluconate => glycerate-3P (module M00308, partly present)]
1. D-Gluconic acid => 2-Dehydro-3-deoxy-D-gluconate. Reaction R01538. No gene is listed for this step.
2. 2-Dehydro-3-deoxy-D-gluconate => 2-Dehydro-3-deoxy-6-phospho-D-gluconate. ATP + 2-Dehydro-3-deoxy-D-gluconate <=> ADP + 2-Dehydro-3-deoxy-6-phospho-D-gluconate (R01541, EC 2.7.1.45). Catalysed by 2-dehydro-3-deoxygluconokinase: TRQ7_04640.
3. 2-Dehydro-3-deoxy-6-phospho-D-gluconate <=> D-Glyceraldehyde 3-phosphate + Pyruvate (R05605, EC 4.1.2.14). Catalysed by 2-dehydro-3-deoxyphosphogluconate aldolase / (4S)-4-hydroxy-2-oxoglutarate aldolase: TRQ7_04645.
4. D-Glyceraldehyde 3-phosphate <=> 3-Phospho-D-glyceroyl phosphate. Reaction R01061 (TRQ7_01235), as in step 6 of module M00001.
5. 3-Phospho-D-glyceroyl phosphate <=> 3-Phospho-D-glycerate. Reaction R01512 (pgk), as in step 7 of module M00001.

[Serine biosynthesis, glycerate-3P => serine (module M00020, partly present)]
1. 3-Phospho-D-glycerate => 3-Phosphonooxypyruvate. 3-Phospho-D-glycerate + NAD+ <=> 3-Phosphonooxypyruvate + NADH + H+ (R01513, EC 1.1.1.95). Catalysed by D-3-phosphoglycerate dehydrogenase / 2-oxoglutarate reductase: TRQ7_03215.
2. 3-Phosphonooxypyruvate => O-Phospho-L-serine. Reaction R04173. No gene is listed for this step.
3. O-Phospho-L-serine => L-Serine. O-Phospho-L-serine + H2O <=> L-Serine + Orthophosphate (R00582, EC 3.1.3.3). Catalysed by phosphoserine phosphatase: TRQ7_07585.

[Citrate cycle, first carbon oxidation, oxaloacetate => 2-oxoglutarate (module M00010, partly present)]
1. Oxaloacetate + Acetyl-CoA <=> Citrate. Citrate + CoA <=> Acetyl-CoA + H2O + Oxaloacetate (R00351, EC 2.3.3.1). Catalysed by citrate synthase: TRQ7_03375.
2. Citrate => Isocitrate. Reaction R01325 then R01900 or R01324. No gene is listed for this step.
3. Isocitrate => 2-Oxoglutarate. Isocitrate + NADP+ <=> Oxalosuccinate + NADPH + H+ (R01899, EC 1.1.1.42). Catalysed by isocitrate dehydrogenase: TRQ7_08595. Then: Oxalosuccinate <=> 2-Oxoglutarate + CO2 (R00268, EC 1.1.1.42). Catalysed by isocitrate dehydrogenase: TRQ7_08595. Alternatively: Isocitrate + NADP+ <=> 2-Oxoglutarate + CO2 + NADPH + H+ (R00267, EC 1.1.1.42). Catalysed by isocitrate dehydrogenase: TRQ7_08595.

[Further reactions]
* Fumarate <=> (S)-Malate. (S)-Malate <=> Fumarate + H2O (R01082, EC 4.2.1.2). Catalysed by fumarate hydratase subunit alpha: TRQ7_02110; fumarate hydratase subunit beta: TRQ7_02105.
* Acetyl-CoA <=> Pyruvate. 2 Reduced ferredoxin + Acetyl-CoA + CO2 + 2 H+ <=> 2 Oxidized ferredoxin + Pyruvate + CoA (R01196, EC 1.2.7.1, 1.2.7.11). Catalysed by pyruvate ferredoxin oxidoreductase alpha subunit: porA (TRQ7_04880); pyruvate ferredoxin oxidoreductase beta subunit: TRQ7_04875; pyruvate ferredoxin oxidoreductase delta subunit: TRQ7_04885; pyruvate ferredoxin oxidoreductase gamma subunit: TRQ7_04890; 2-oxoglutarate/2-oxoacid ferredoxin oxidoreductase subunit alpha: TRQ7_00245, TRQ7_06170, TRQ7_08510; 2-oxoglutarate/2-oxoacid ferredoxin oxidoreductase subunit beta: TRQ7_02820, TRQ7_06175, TRQ7_08505.
* D-Erythrose 4-phosphate + Glycerone phosphate => Sedoheptulose 1,7-bisphosphate. Sedoheptulose 1,7-bisphosphate <=> Glycerone phosphate + D-Erythrose 4-phosphate (R01829, EC 4.1.2.13). Catalysed by fructose-bisphosphate aldolase, class II: kbaY; fructose-bisphosphate aldolase, class I: TRQ7_03325.
* Pyruvate => Phosphoenolpyruvate. ATP + Pyruvate + Orthophosphate <=> AMP + Phosphoenolpyruvate + Diphosphate (R00206, EC 2.7.9.1). Catalysed by pyruvate, orthophosphate dikinase: TRQ7_03535.
* Succinyl-CoA <=> 2-Oxoglutarate. 2 Reduced ferredoxin + Succinyl-CoA + CO2 + 2 H+ <=> 2 Oxidized ferredoxin + 2-Oxoglutarate + CoA (R01197, EC 1.2.7.11, 1.2.7.3). Catalysed by 2-oxoglutarate/2-oxoacid ferredoxin oxidoreductase subunit alpha: TRQ7_00245, TRQ7_06170, TRQ7_08510; 2-oxoglutarate/2-oxoacid ferredoxin oxidoreductase subunit beta: TRQ7_02820, TRQ7_06175, TRQ7_08505; 2-oxoglutarate ferredoxin oxidoreductase subunit delta: TRQ7_00240, TRQ7_06165; 2-oxoglutarate ferredoxin oxidoreductase subunit gamma: TRQ7_02815, TRQ7_06180.
* Glycine => L-Serine. 5,10-Methylenetetrahydrofolate + Glycine + H2O <=> Tetrahydrofolate + L-Serine (R00945, EC 2.1.2.1). Catalysed by glycine hydroxymethyltransferase: glyA (TRQ7_01065).
* D-Glycerate => 2-Phospho-D-glycerate. D-Glycerate + ATP <=> 2-Phospho-D-glycerate + ADP (R08572, EC 2.7.1.165). Catalysed by glycerate 2-kinase: TRQ7_07320.
* (S)-Malate <=> Pyruvate. (S)-Malate + NAD+ <=> Pyruvate + CO2 + NADH + H+ (R00214, EC 1.1.1.38). Catalysed by malate dehydrogenase (oxaloacetate-decarboxylating): TRQ7_02100.
* CO2 <=> CO. CO + H2O + 2 Oxidized ferredoxin <=> CO2 + 2 Reduced ferredoxin + 2 H+ (R07157, EC 1.2.7.4). Catalysed by anaerobic carbon-monoxide dehydrogenase iron sulfur subunit: TRQ7_02870.
* Formate + Tetrahydrofolate => 10-Formyltetrahydrofolate. Tetrahydrofolate + Formate + ATP <=> ADP + Orthophosphate + 10-Formyltetrahydrofolate (R00943, EC 6.3.4.3). Catalysed by formate--tetrahydrofolate ligase: TRQ7_06215.
* 10-Formyltetrahydrofolate => 5,10-Methenyltetrahydrofolate. 5,10-Methenyltetrahydrofolate + H2O <=> 10-Formyltetrahydrofolate + H+ (R01655, EC 3.5.4.9). Catalysed by methylenetetrahydrofolate dehydrogenase (NADP+) / methenyltetrahydrofolate cyclohydrolase: TRQ7_06220.
* 5,10-Methenyltetrahydrofolate => 5,10-Methylenetetrahydrofolate. 5,10-Methylenetetrahydrofolate + NADP+ <=> 5,10-Methenyltetrahydrofolate + NADPH (R01220, EC 1.5.1.5). Catalysed by methylenetetrahydrofolate dehydrogenase (NADP+) / methenyltetrahydrofolate cyclohydrolase: TRQ7_06220.
* D-Ribose 5-phosphate <=> 5-Phospho-alpha-D-ribose 1-diphosphate. ATP + D-Ribose 5-phosphate <=> AMP + 5-Phospho-alpha-D-ribose 1-diphosphate (R01049, EC 2.7.6.1). Catalysed by ribose-phosphate pyrophosphokinase: TRQ7_05570.
* 2-Oxoglutarate <=> L-Glutamate. L-Glutamate + NADP+ + H2O <=> 2-Oxoglutarate + Ammonia + NADPH + H+ (R00248, EC 1.4.1.3). Catalysed by glutamate dehydrogenase (NAD(P)+): TRQ7_09235.
* Pyruvate => Acetyl-CoA. Pyruvate + CoA + NAD+ <=> Acetyl-CoA + CO2 + NADH + H+ (R00209, EC 1.2.1.104). Catalysed by dihydrolipoyl dehydrogenase: TRQ7_03075.
* 2-Oxoglutarate => Succinyl-CoA. 2-Oxoglutarate + CoA + NAD+ <=> Succinyl-CoA + CO2 + NADH + H+ (R08549, EC 1.2.1.105). Catalysed by dihydrolipoyl dehydrogenase: TRQ7_03075.
* alpha-D-Glucose 6-phosphate <=> beta-D-Fructose 6-phosphate (R02740, EC 5.3.1.9). Catalysed by glucose-6-phosphate isomerase: TRQ7_07525.
* L-Serine => Ammonia + Pyruvate. L-Serine <=> Pyruvate + Ammonia (R00220, EC 4.3.1.19). Catalysed by threonine dehydratase: TRQ7_02920.
* D-Gluconic acid => 6-Phospho-D-gluconate. ATP + D-Gluconic acid <=> ADP + 6-Phospho-D-gluconate (R01737, EC 2.7.1.12). Catalysed by gluconokinase: TRQ7_02640.

[Modules complete in this genome]
* Cysteine biosynthesis, serine => cysteine (M00021)
* Glycolysis, core module involving three-carbon compounds (M00002)
* Pentose phosphate pathway (Pentose phosphate cycle) (M00004)
* PRPP biosynthesis, ribose-5P => PRPP (M00005)
* Pentose phosphate pathway, oxidative phase, glucose-6P => ribulose-5P (M00006)
* Glycolysis (Embden-Meyerhof pathway), glucose => pyruvate (M00001)
* Pentose phosphate pathway, non-oxidative phase, fructose-6P => ribose-5P (M00007)
* Glycine cleavage system (M00621)
* Phosphate acetyltransferase-acetate kinase pathway, acetyl-CoA => acetate (M00579)
* Pyruvate oxidation, pyruvate => acetyl-CoA (M00307)
